Glucosinolate biosynthesis in an organism or community that the file does not name
Subsystem of Model Exported from COBRA Toolbox (emilpaulitz/PCM), a genome-scale metabolic model of an organism or community that the file does not name. It holds 6 reactions and 1 gene.

- alpha-Ketoglutarate, 2-Oxoglutarate + L-Leucine + 0.0860859 prot_G00700 => Glutamate + 4-Methyl-2-oxopentanoate in the chloroplast. L-Leucine:2-oxoglutarate aminotransferase (EC 2.6.1.42), encoded by ATSus_1_3G45640.
- Glutamate + 4-Methyl-2-oxopentanoate + 0.148806 prot_G00700 => alpha-Ketoglutarate, 2-Oxoglutarate + L-Leucine in the chloroplast. L-Leucine:2-oxoglutarate aminotransferase (reversible) (EC 2.6.1.42), encoded by ATSus_1_3G45640.
- alpha-Ketoglutarate, 2-Oxoglutarate + L-Valine + 0.0846861 prot_G00700 => Glutamate + 3-Methyl-2-oxobutanoate in the chloroplast. L-Valine:2-oxoglutarate aminotransferase (EC 2.6.1.42), encoded by ATSus_1_3G45640.
- Glutamate + 3-Methyl-2-oxobutanoate + 0.0598643 prot_G00700 => alpha-Ketoglutarate, 2-Oxoglutarate + L-Valine in the chloroplast. L-Valine:2-oxoglutarate aminotransferase (reversible) (EC 2.6.1.42), encoded by ATSus_1_3G45640.
- alpha-Ketoglutarate, 2-Oxoglutarate + H+, proton + L-Isoleucine + 0.0598643 prot_G00700 => Glutamate + (S)-3-Methyl-2-oxopentanoic acid in the chloroplast. L-Isoleucine:2-oxoglutarate aminotransferase (EC 2.6.1.42), encoded by ATSus_1_3G45640.
- Glutamate + (S)-3-Methyl-2-oxopentanoic acid + 0.0598643 prot_G00700 => alpha-Ketoglutarate, 2-Oxoglutarate + H+, proton + L-Isoleucine in the chloroplast. L-Isoleucine:2-oxoglutarate aminotransferase (reversible) (EC 2.6.1.42), encoded by ATSus_1_3G45640.